# Cardiolipin Biosynthesis CL(18:2(9Z,12Z)/20:4(5Z,8Z,11Z,14Z)/22:5(4Z,7Z,10Z,13Z,16Z)/20:3(11Z,14Z,17Z)) (SMP0218275)

Organism: Homo sapiens
Category: Metabolite Pathway / Metabolic

## Description
Cardiolipin (CL) is an important component of the inner mitochondrial membrane where it constitutes about 20% of the total lipid composition. It is essential for the optimal function of numerous enzymes that are involved in mitochondrial energy metabolism (Wikipedia). Cardiolipin biosynthesis occurs mainly in the mitochondria, but there also exists an alternative synthesis route for CDP-diacylglycerol that takes place in the endoplasmic reticulum. This second route may supplement this pathway. All membrane-localized enzymes are coloured dark green in the image. First, dihydroxyacetone phosphate (or glycerone phosphate) from glycolysis is used by the cytosolic enzyme glycerol-3-phosphate dehydrogenase [NAD(+)] to synthesize sn-glycerol 3-phosphate. Second, the mitochondrial outer membrane enzyme glycerol-3-phosphate acyltransferase esterifies an acyl-group to the sn-1 position of sn-glycerol 3-phosphate to form 1-acyl-sn-glycerol 3-phosphate (lysophosphatidic acid or LPA). Third, the enzyme 1-acyl-sn-glycerol-3-phosphate acyltransferase converts LPA into phosphatidic acid (PA or 1,2-diacyl-sn-glycerol 3-phosphate) by esterifying an acyl-group to the sn-2 position of the glycerol backbone. PA is then transferred to the inner mitochondrial membrane to continue cardiolipin synthesis. Fourth, magnesium-dependent phosphatidate cytidylyltransferase catalyzes the conversion of PA into CDP-diacylglycerol. Fifth, CDP-diacylglycerol--glycerol-3-phosphate 3-phosphatidyltransferase synthesizes phosphatidylglycerophosphate (PGP). Sixth, phosphatidylglycerophosphatase and protein-tyrosine phosphatase dephosphorylates PGP to form phosphatidylglycerol (PG). Last, cardiolipin synthase catalyzes the synthesis of cardiolipin by transferring a phosphatidyl group from a second CDP-diacylglycerol to PG. It requires a divalent metal cation cofactor.

## References
PMID 16678169, PMID 21173190, PMID 22409430, PMID 16460752, PMID 24549054, PMID 7772607, PMID 14702039